combined_model (LewisLabUCSD/celegans_reconciliation): Cyanoamino acid metabolism
Organism: an organism or community that the file does not name
7 reactions and 10 genes.

reaction | equation | compartment | EC | gene rule | PMID
cyanide conversion to alpha-Aminopropiononitrile | Acetaldehyde + Ammonium + Hydrogen cyanide ⇌ H2O + alpha-Aminopropiononitrile | cytosol | - | unknown gene | -
alpha-Aminopropiononitrile aminohydrolase | 2 H2O + alpha-Aminopropiononitrile ⇌ Ammonium + L-Alanine | cytosol | - | nit-1 | -
L-cysteine hydrogen-sulfide-lyase (adding HCN) | L-Cysteine + Hydrogen cyanide ⇌ H+ + Hydrogen sulfide + Beta cyanoalanine | mitochondrion | - | cysl-2 | -
beta cyanoalanine transport to and from mitochondrion | Beta cyanoalanine [mitochondrion] ⇌ Beta cyanoalanine [cytosol] | several | - | ND | -
(5-Glutamyl)-peptide:amino-acid 5-glutamyltransferase | H+ + L-Glutamate + Beta cyanoalanine ⇌ H2O + gamma-Glutamyl-beta-cyanoalanine | cytosol | - | C53D5.5 or H14N18.4 or T03D8.6 or T19H12.6 or Y7A9A.1 or Y97E10AR.2 | -
gamma-glutamyl-beta-cyanoalanine demand | gamma-Glutamyl-beta-cyanoalanine → | cytosol | - | NA | -
beta cyanoalanine transport to and from cytosol | Beta cyanoalanine [extracellular space] ⇌ Beta cyanoalanine [cytosol] | several | - | ND | -